# Glycerophospholipid metabolism - Bifidobacterium catenulatum DSM 16992 = JCM 1194 = LMG 11043
KEGG pathway bcat00564
Organism: Bifidobacterium catenulatum DSM 16992 = JCM 1194 = LMG 11043 (Prokaryotes > Bacteria > Actinomycetota > Bifidobacterium)
Derived from the reference map by orthology, which does not show that the pathway is active here.
Class: Metabolism > Lipid metabolism

[Reactions]
- Phosphatidate => CDP-diacylglycerol. CTP + Phosphatidate <=> Diphosphate + CDP-diacylglycerol (R01799, EC 2.7.7.41). Catalysed by phosphatidate cytidylyltransferase: BBCT_0989.
- 1,2-Diacyl-sn-glycerol => Phosphatidate. ATP + 1,2-Diacyl-sn-glycerol <=> ADP + Phosphatidate (R02240, EC 2.7.1.107). Catalysed by diacylglycerol kinase (ATP): BBCT_0352, BBCT_0129.
- sn-Glycerol 3-phosphate <=> Glycerone phosphate. sn-Glycerol 3-phosphate + NAD+ <=> Glycerone phosphate + NADH + H+ (R00842, EC 1.1.1.94). Catalysed by glycerol-3-phosphate dehydrogenase (NAD(P)+): BBCT_0167.
- 1-Acyl-sn-glycerol 3-phosphate => Phosphatidate. Phosphatidate + CoA <=> 1-Acyl-sn-glycerol 3-phosphate + Acyl-CoA (R02241, EC 2.3.1.51). Catalysed by 1-acyl-sn-glycerol-3-phosphate acyltransferase: BBCT_1129.
- sn-Glycerol 3-phosphate <=> Glycerone phosphate. sn-Glycerol 3-phosphate + NADP+ <=> Glycerone phosphate + NADPH + H+ (R00844, EC 1.1.1.94). Catalysed by glycerol-3-phosphate dehydrogenase (NAD(P)+): BBCT_0167.
- CDP-diacylglycerol => Phosphatidylglycerophosphate. CDP-diacylglycerol + sn-Glycerol 3-phosphate <=> CMP + Phosphatidylglycerophosphate (R01801, EC 2.7.8.5). Catalysed by CDP-diacylglycerol---glycerol-3-phosphate 3-phosphatidyltransferase: BBCT_1146.
- CDP-diacylglycerol + Phosphatidylglycerol => Cardiolipin. Phosphatidylglycerol + CDP-diacylglycerol <=> Cardiolipin + CMP (R02030, EC 2.7.8.41). Catalysed by cardiolipin synthase (CMP-forming): BBCT_0978.

[Other genes on the map]
- BBCT_0041: conserved hypothetical protein [K01048; EC 3.1.1.5]

[Compounds on the reference map, across all species]
Acyl-CoA; L-Serine; Acetaldehyde; sn-Glycerol 3-phosphate; Glycerone phosphate; Choline; Phosphatidylcholine; Ethanolamine; CDP-diacylglycerol; CDP-choline; Phosphatidylglycerol; Ethanolamine phosphate; Phosphatidylethanolamine; Phosphatidate; CDP-glycerol; CDP-ethanolamine; Choline phosphate; sn-Glycerol 1-phosphate; 1,2-Diacyl-sn-glycerol; sn-Glycero-3-phosphocholine; 1-Acyl-sn-glycerol 3-phosphate; 1-Phosphatidyl-D-myo-inositol; N-Methylethanolamine phosphate; sn-Glycero-3-phosphoethanolamine; Phosphatidyl-N-methylethanolamine; Acetylcholine; Phosphatidylserine; Acylglycerone phosphate; 1-Acylglycerophosphoinositol; L-Serine-phosphoethanolamine; Phosphatidylglycerophosphate; 2-Acyl-sn-glycerol 3-phosphate; 1-Acyl-sn-glycero-3-phosphocholine; 2-Acyl-sn-glycero-3-phosphocholine; Phosphatidyl-N-dimethylethanolamine; 1-Acyl-sn-glycero-3-phosphoethanolamine; 3-(O-Geranylgeranyl)-sn-glycerol 1-phosphate; 2,3-Bis-(O-geranylgeranyl)-sn-glycerol 1-phosphate; 2-Acyl-sn-glycero-3-phosphoethanolamine; 2-Acyl-sn-glycero-3-phosphoserine; Aminoacyl-phosphatidylglycerol; Cardiolipin; Triethanolamine; Diethanolamine; Phosphodimethylethanolamine; CDP-2,3-bis-(O-geranylgeranyl)-sn-glycerol; 1-Acyl-sn-glycero-3-phosphoserine; 1-Acyl-sn-glycero-3-phosphoglycerol; Monolysocardiolipin; Diacylglycerylhomoserine; Diacylglyceryl-N,N,N-trimethylhomoserine; 2,3-Bis-(O-geranylgeranyl)-sn-glycero-1-phospho-L-serine; 2,3-Bis-(O-phytanyl)-sn-glycerol 1-phosphate; Heptaprenylglyceryl phosphate; Heptaprenylglycerol; Diacetylheptaprenylglycerol

[Related pathways]
- Glycolysis / Gluconeogenesis; Glycine, serine and threonine metabolism; Glycerolipid metabolism; Inositol phosphate metabolism; Pyruvate metabolism
